One subsystem of AGORA2 Clostridium culturomicsense CL 6, a genome-scale metabolic model of Clostridium culturomicsense CL 6, version 2.01: 5 reactions and 6 genes.

- L-histidine => Ammonium + Urocanate in the cytosol. Histidase (EC 4.3.1.3), encoded by Clostridium_culturomicsense_CL_6.RAST.CDS.2356.
- Water + Urocanate => 4-Imidazolone-5-propanoate in the cytosol. Urocanase (EC 4.2.1.49), encoded by Clostridium_culturomicsense_CL_6.RAST.CDS.1737.
- 4-Imidazolone-5-propanoate + Water => N-Formimidoyl-L-glutamate + proton in the cytosol. Imidazolonepropionase (EC 3.5.2.7), encoded by Clostridium_culturomicsense_CL_6.RAST.CDS.2354.
- Water + L-Histidinol phosphate => L-Histidinol + hydrogenphosphate in the cytosol. histidinol-phosphatase (EC 3.1.3.15), encoded by Clostridium_culturomicsense_CL_6.RAST.CDS.474 or Clostridium_culturomicsense_CL_6.RAST.CDS.3287.
- Water + imidazole-4-acetaldehyde + Nicotinamide adenine dinucleotide => 2 proton + imidazol-4-ylacetate + Nicotinamide adenine dinucleotide - reduced in the cytosol. Imidazole Acetaldeyde Dehydrogenase (EC 1.2.1.3), encoded by Clostridium_culturomicsense_CL_6.RAST.CDS.318.

Genes: Clostridium_culturomicsense_CL_6.RAST.CDS.2356, Clostridium_culturomicsense_CL_6.RAST.CDS.474, Clostridium_culturomicsense_CL_6.RAST.CDS.3287, Clostridium_culturomicsense_CL_6.RAST.CDS.318, Clostridium_culturomicsense_CL_6.RAST.CDS.2354, Clostridium_culturomicsense_CL_6.RAST.CDS.1737

Subsystem: Histidine metabolism